One subsystem of SRR9220324.asm1 (Gibbons-Lab/2021_microbiome_course_data), a genome-scale metabolic model of an organism or community that the file does not name: 12 reactions and 11 genes.
The model file names no subsystems; reactions are grouped by the subsystem or pathway that their identifiers have in BiGG, VMH, KEGG or MetaCyc, so a group may be only a fragment of its pathway.

reaction | equation | compartment | EC | gene rule | PMID
Folate reductase | Folate + NADPH + H+ -> 7,8-Dihydrofolate + NADP+ | cytosol | 1.5.1.3 | k141_245_458 | -
Formate-tetrahydrofolate ligase | ATP + Formate + 5,6,7,8-Tetrahydrofolate -> 10-Formyltetrahydrofolate + ADP + Phosphate | cytosol | 6.3.4.3 | k141_240_225 or k141_245_230 | -
Methenyltetrahydrofolate cyclohydrolase | H2O + 5,10-Methenyltetrahydrofolate <-> 10-Formyltetrahydrofolate + H+ | cytosol | 1.5.1.15, 3.5.4.9 | k141_240_225 or k141_245_230 | -
Glycine Cleavage System | Glycine + NAD+ + 5,6,7,8-Tetrahydrofolate -> CO2 + 5,10-Methylenetetrahydrofolate + NADH + Ammonium | cytosol | 1.4.4.2, 1.8.1.4, 2.1.2.10 | k141_180_10 or (k141_180_10 and k141_88_274) | -
Methylenetetrahydrofolate dehydrogenase (NADP) | 5,10-Methylenetetrahydrofolate + NADP+ <-> 5,10-Methenyltetrahydrofolate + NADPH | cytosol | 1.5.1.5 | k141_240_225 or k141_245_230 | -
Methenyltetrahydrofolate cyclohydrolase | H2O + 5,10-Methenyltetrahydrofolate -> 10-Formyltetrahydrofolate + H+ | cytosol | 1.5.1.15, 3.5.4.9 | k141_240_225 | -
Tetrahydrofolate aminomethyltransferase | H2O + 5,10-Methenyltetrahydrofolate -> 5-Formyltetrahydrofolate + H+ | cytosol | 2.1.2.10 | k141_263_242 | -
5 formethyltetrahydrofolate cyclo ligase | 5-Formyltetrahydrofolate + ATP -> ADP + 5,10-Methenyltetrahydrofolate + Phosphate | cytosol | 6.3.3.2 | k141_245_349 | -
Methylenetetrahydrofolate dehydrogenase  NAD | 5,10-Methylenetetrahydrofolate + NAD+ -> 5,10-Methenyltetrahydrofolate + NADH | cytosol | 1.5.1.15 | k141_240_225 | -
5 10 methylenetetrahydrofolatereductase  NADPH | 2 H+ + 5,10-Methylenetetrahydrofolate + NADPH -> 5-Methyltetrahydrofolate + NADP+ | cytosol | 1.5.1.20 | k141_263_90 | -
2-amino-4-hydroxy-6-hydroxymethyldihydropteridine diphosphokinase | 2 Amino 4 hydroxy 6 hydroxymethyl 7 8 dihydropteridine + ATP -> 2 Amino 4 hydroxy 6 hydroxymethyl 7 8 dihydropteridine diphosphate + AMP + H+ | cytosol | - | k141_285_11 or k141_285_12 or k141_285_13 | -
Dihydropteroate synthase | 2 Amino 4 hydroxy 6 hydroxymethyl 7 8 dihydropteridine diphosphate + 4-Aminobenzoate -> Dihydropteroate + Diphosphate | cytosol | 2.5.1.15 | k141_285_12 | -

Genes: k141_285_12, k141_245_458, k141_245_349, k141_240_225, k141_245_230, k141_180_10, k141_88_274, k141_285_11, k141_285_13, k141_263_90, k141_263_242

Subsystem: Folate Metabolism